Organism: Saccharomyces cerevisiae
Category: Metabolite Pathway / Metabolic

Steps
1. Hydrogen Ion + Glycerone phosphate + NADPH => NADP + Glycerol 3-phosphate
2. (2E)-Hexadecenoyl-CoA + Glycerol 3-phosphate => Coenzyme A + 1-palmitoylglycerol 3-phosphate; catalysed by Glycerol-3-phosphate O-acyltransferase (GPT2, SCT1)
3. Palmityl-CoA + 1-palmitoylglycerol 3-phosphate => Coenzyme A + PA(15:1(9Z)/15:1(11Z)); catalysed by oleoyl-CoA: lysophosphatidate acyltransferase (LOA1, ALE1, TGL4, SLC1, TGL5)
4. Transport: PA(15:1(9Z)/15:1(11Z)) [Mitochondrial Outer Membrane] => PA(15:1(9Z)/15:1(11Z)) [Inner Membrane]; transporter: Ups1/Mdm35p heterodimer (UPS1, MDM35)
5. Transport: PA(15:1(9Z)/15:1(11Z)) [Endoplasmic Reticulum] => PA(15:1(9Z)/15:1(11Z)) [Mitochondrial Outer Membrane]; transporter: ERMES COMPLEX (MMM1, MDM12, MDM10, MDM34)
6. PA(15:1(9Z)/15:1(11Z)) + Cytidine triphosphate + Hydrogen Ion => CDP-DG(15:1(9Z)/15:1(11Z)) + Pyrophosphate; catalysed by Phosphatidate cytidylyltransferase (CDS1, TAM41); EC 2.7.7.41
7. CDP-DG(15:1(9Z)/15:1(11Z)) + Glycerol 3-phosphate => Cytidine monophosphate + Hydrogen Ion + PGP(15:1(9Z)/15:1(11Z)); catalysed by CDP-diacylglycerol--glycerol-3-phosphate 3-phosphatidyltransferase (PGS1); EC 2.7.8.5
8. Water + PGP(15:1(9Z)/15:1(11Z)) => PG(15:1(9Z)/15:1(11Z)) + Phosphate; catalysed by Phosphatidylglycerophosphatase GEP4, mitochondrial (GEP4); EC 3.1.3.27
9. PG(15:1(9Z)/15:1(11Z)) + CDP-DG(16:0/16:0) => Cytidine monophosphate + Hydrogen Ion + CL(15:1(9Z)/15:1(11Z)/18:1(11Z)/22:1(11Z)); catalysed by Cardiolipin synthase (CMP-forming) (CRD1); EC 2.7.8.41
10. CL(15:1(9Z)/15:1(11Z)/18:1(11Z)/22:1(11Z)) => CL(15:1(9Z)/15:1(11Z)/18:1(11Z)/22:1(11Z)) (the change is not specified)
11. CL(15:1(9Z)/15:1(11Z)/18:1(11Z)/22:1(11Z)) => 1-MLCL(0:0/16:0/16:0/16:0); catalysed by lipase Cldp1 (CENPK1137D_3078)
12. 1-MLCL(0:0/16:0/16:0/16:0) => 2-MLCL(16:0/16:0/16:0/0:0)
13. 2-MLCL(16:0/16:0/16:0/0:0) => 2-MLCL(16:0/16:0/16:0/0:0) (the change is not specified)
14. 2-MLCL(16:0/16:0/16:0/0:0) => CL(15:1(9Z)/15:1(11Z)/18:1(11Z)/22:1(11Z)); catalysed by transacylase Taz1p (CENPK1137D_1833)

Proteins
Glycerol-3-phosphate O-acyltransferase 2 (GPT2, P36148); Glycerol-3-phosphate O-acyltransferase 1 (SCT1, P32784); acyl-CoA:lyso-phospholipid acyltransferase (ALE1, Q08548); Probable 1-acyl-sn-glycerol-3-phosphate acyltransferase (SLC1, P33333); Lipase 4 (TGL4, P36165); Lysophosphatidic acid:oleoyl-CoA acyltransferase 1 (LOA1, Q06508); Lipase 5 (TGL5, Q12043); CDP-diacylglycerol--glycerol-3-phosphate 3-phosphatidyltransferase (PGS1, P25578); Phosphatidate cytidylyltransferase, mitochondrial (TAM41, P53230); Phosphatidylglycerophosphatase GEP4, mitochondrial (GEP4, P38812); Protein UPS1, mitochondrial (UPS1, Q05776); Mitochondrial distribution and morphology protein 34 (MDM34, P53083); Phosphatidate cytidylyltransferase (CDS1, P38221); Mitochondrial distribution and morphology protein 35 (MDM35, O60200); Maintenance of mitochondrial morphology protein 1 (MMM1, P41800); Mitochondrial distribution and morphology protein 10 (MDM10, P18409); Mitochondrial distribution and morphology protein 12 (MDM12, Q92328); Cardiolipin synthase (CMP-forming) (CRD1, Q07560); lipase Cldp1 (CENPK1137D_3078, N1P9W4); transacylase Taz1p (CENPK1137D_1833, N1NWI7)

Metabolites
(2E)-Hexadecenoyl-CoA; 1-MLCL(0:0/16:0/16:0/16:0); 1-palmitoylglycerol 3-phosphate; 2-MLCL(16:0/16:0/16:0/0:0); CDP-DG(15:1(9Z)/15:1(11Z)); CDP-DG(16:0/16:0); CL(15:1(9Z)/15:1(11Z)/18:1(11Z)/22:1(11Z)); Coenzyme A; Cytidine monophosphate; Cytidine triphosphate; Glycerol 3-phosphate; Glycerone phosphate; Hydrogen Ion; NADP; NADPH; PA(15:1(9Z)/15:1(11Z)); PG(15:1(9Z)/15:1(11Z)); PGP(15:1(9Z)/15:1(11Z)); Palmityl-CoA; Phosphate; Pyrophosphate; Water

Summary
The biosynthesis of cardiolipin (CL) begins in the endoplasmic reticulum. Glycerone phosphate interacts with an NADPH resulting in the release of NADP and glycerol 3-phosphate. Glycerol 3-phosphate reacts with glycerol-3-phosphate O-acyltransferase resulting in the release of 1-acyl-sn-glycerol 3-phosphate (lysophosphatidic acid or LysoPA). The resulting compound reacts with an acyl-CoA via lysophosphatidate acyltransferase, resulting in the release of a phosphatidic acid (PA or 1,2-diacyl-sn-glycerol 3-phosphate). Phosphatidic acid is transported to the mitochondrial outer membrane. Once in, it gets transported into the mitochondrial inner membrane. The phosphatidic acid reacts with cytidine triphosphate through a phosphatidate cytidyltransferase resulting in the release of a CDP-diacylglycerol (CDP-DG). The resulting compound reacts with a glycerol 3-phosphate through a CDP-diacylglycerol-glycerol-3-phosphate 3-phosphatidyltransferase resulting in the release of cytidine monophosphate and phosphatidylglycerophosphate (PGP). PGP reacts with phosphatidylglycerophosphatase GEP4 resulting in the release of phosphatidylglycerol (PG). PG reacts with a CDP-DG through a cardiolipin synthase resulting in the release of CL and cytidine monophosphate. Cardiolipin remodelling begins with the removal of an acyl chain to form 1-monolysocardiolipin (1-MLCL) via the lipase Cld1p. This is followed by the enzyme Taz1p transferring an acyl chain from a phospholipid (e.g. phosphatidylcholine) to reform cardiolipin.

References
PMID 8196651, PMID 7961476, PMID 15210723, PMID 7476212, PMID 8789261, PMID 9169874, PMID 11544256, PMID 8196765, PMID 24374639, PMID 7608137, PMID 1332308, PMID 8972579, PMID 8203164

Pathway: Cardiolipin Biosynthesis CL(15:1(9Z)/15:1(11Z)/18:1(11Z)/22:1(11Z)) (SMP0011326, PW012184)